376_genome (pavan-kumar-s/community_modelling): cis-genanyl-CoA degradation
Organism: an organism or community that the file does not name
4 reactions and 4 genes.

- ATP + CoA + Acetate => H+ + AMP + PPi + Acetyl-CoA in the cytosol. Acetate:CoA ligase (AMP-forming) (EC 6.2.1.1), encoded by NODE_1_1342988_1341354. KEGG R00235; MetaNetX MNXR95413.
- ATP + Acetate => PPi + Acetyl adenylate in the cytosol. ATP:acetate adenylyltransferase (EC 6.2.1.1), encoded by NODE_1_1342988_1341354. KEGG R00316; MetaNetX MNXR105307.
- CoA + Acetyl adenylate => H+ + AMP + Acetyl-CoA in the cytosol. acetyl adenylate:CoA acetyltransferase (EC 6.2.1.1), encoded by NODE_1_1342988_1341354. KEGG R00236; MetaNetX MNXR105304.
- ATP + H2CO3 + Geranoyl-CoA <=> H+ + ADP + Phosphate + Isohexenyl-glutaconyl-CoA in the cytosol. geranoyl-CoA:carbon-dioxide ligase (ADP-forming) (EC 6.4.1.5), encoded by NODE_5_250927_249434 or NODE_6_107495_109015 or NODE_7_17840_19375. KEGG R03494; MetaNetX MNXR108209.